One subsystem of AGORA2 Rhizobium leguminosarum bv phaseoli 4292, a genome-scale metabolic model of Rhizobium leguminosarum bv phaseoli 4292, version 2.01: 153 reactions and 55 genes (part 1 of 2).

- 2-methylpropionyl-ACP,isobutyryl-ACP + H+ + Malonyl-[acyl-carrier protein] -> 4-methyl-3-oxo-pentanoyl-ACP + acyl carrier protein + CO2 in the cytosol. 2-methylpropionyl-ACPmalonyl-[acyl-carrier-protein] C-acyltransferase (decarboxylating) (EC 2.3.1.41), encoded by RLEG18_RS0103120 and (RLEG18_RS0108160 or RLEG18_RS0106185 or RLEG18_RS0102690 or RLEG18_RS0108155). MetaNetX MNXR47568.
- 4-methyl-3-oxo-pentanoyl-ACP + H+ + NADPH <-> 4-methyl-3-hydroxy-pentanoyl-ACP + NADP+ in the cytosol. 4-methyl-3-oxo-pentanoyl-ACPNADP+ oxidoreductase (EC 1.1.1.100), encoded by RLEG18_RS0125160 or RLEG18_RS0124015 or RLEG18_RS0132245 or RLEG18_RS0120505 or RLEG18_RS0125300 or RLEG18_RS0124090 or RLEG18_RS0100540 or RLEG18_RS0128990 or RLEG18_RS0134805 or RLEG18_RS0134295 or RLEG18_RS0124380 or RLEG18_RS0119605 or RLEG18_RS0107725 or RLEG18_RS0100500 or RLEG18_RS0107715 or RLEG18_RS0125965 or RLEG18_RS0116280 or RLEG18_RS0128640 or RLEG18_RS0127865 or RLEG18_RS0102680 or RLEG18_RS0113355 or RLEG18_RS0124375 or RLEG18_RS0119875 or RLEG18_RS0123170 or RLEG18_RS0101720 or RLEG18_RS0109960 or RLEG18_RS0123545 or RLEG18_RS0122865 or RLEG18_RS0121415 or RLEG18_RS0127285 or RLEG18_RS0128475 or RLEG18_RS0122530 or RLEG18_RS0133195. MetaNetX MNXR27684.
- 3-methylbutanoyl-ACP,isovaleryl-ACP + H+ + Malonyl-[acyl-carrier protein] -> 5-methyl-3-oxo-hexanoyl-ACP + acyl carrier protein + CO2 in the cytosol. 3-methylbutanoyl-ACPmalonyl-[acyl-carrier-protein] C-acyltransferase (decarboxylating) (EC 2.3.1.41), encoded by (RLEG18_RS0102690 or RLEG18_RS0108155 or RLEG18_RS0108160 or RLEG18_RS0106185) and RLEG18_RS0103120. MetaNetX MNXR47561.
- 5-methyl-3-oxo-hexanoyl-ACP + H+ + NADPH <-> 5-methyl-3-hydroxy-hexanoyl-ACP + NADP+ in the cytosol. 5-methyl-3-oxo-hexanoyl-ACPNADP+ oxidoreductase (EC 1.1.1.100), encoded by RLEG18_RS0100540 or RLEG18_RS0124090 or RLEG18_RS0125300 or RLEG18_RS0132245 or RLEG18_RS0120505 or RLEG18_RS0124015 or RLEG18_RS0125160 or RLEG18_RS0107715 or RLEG18_RS0100500 or RLEG18_RS0107725 or RLEG18_RS0119605 or RLEG18_RS0124380 or RLEG18_RS0134295 or RLEG18_RS0134805 or RLEG18_RS0128990 or RLEG18_RS0113355 or RLEG18_RS0124375 or RLEG18_RS0102680 or RLEG18_RS0127865 or RLEG18_RS0128640 or RLEG18_RS0116280 or RLEG18_RS0125965 or RLEG18_RS0133195 or RLEG18_RS0122530 or RLEG18_RS0128475 or RLEG18_RS0127285 or RLEG18_RS0121415 or RLEG18_RS0122865 or RLEG18_RS0123545 or RLEG18_RS0109960 or RLEG18_RS0101720 or RLEG18_RS0123170 or RLEG18_RS0119875. MetaNetX MNXR27659.
- 5-methyl-3-hydroxy-hexanoyl-ACP -> 5-methyl-trans-hex-2-enoyl-ACP + H2O in the cytosol. 5-methyl-3-hydroxy-hexanoyl-ACP hydro-lyase (EC 4.2.1.59), no gene assigned. MetaNetX MNXR27660.
- 5-methyl-trans-hex-2-enoyl-ACP + H+ + NADPH -> 5-methyl-hexanoyl-ACP + NADP+ in the cytosol. 5mthex2eACP[c][e]:nad[c]P+ oxidoreductase (A-specific) (EC 1.3.1.10), encoded by RLEG18_RS0120520 or RLEG18_RS0113295. MetaNetX MNXR27661.
- 5-methyl-hexanoyl-ACP + H+ + Malonyl-[acyl-carrier protein] -> 7-methyl-3-oxo-octanoyl-ACP + acyl carrier protein + CO2 in the cytosol. 5-methyl-hexanoyl-ACPmalonyl-[acyl-carrier-protein] C-acyltransferase (decarboxylating) (EC 2.3.1.41), encoded by (RLEG18_RS0106185 or RLEG18_RS0108160 or RLEG18_RS0108155 or RLEG18_RS0102690) and RLEG18_RS0103120. MetaNetX MNXR47562.
- 7-methyl-3-oxo-octanoyl-ACP + H+ + NADPH <-> 7-methyl-3-hydroxy-octanoyl-ACP + NADP+ in the cytosol. 7-methyl-3-oxo-octanoyl-ACPNADP+ oxidoreductase (EC 1.1.1.100), encoded by RLEG18_RS0121415 or RLEG18_RS0122865 or RLEG18_RS0123545 or RLEG18_RS0109960 or RLEG18_RS0101720 or RLEG18_RS0123170 or RLEG18_RS0119875 or RLEG18_RS0133195 or RLEG18_RS0122530 or RLEG18_RS0128475 or RLEG18_RS0127285 or RLEG18_RS0128640 or RLEG18_RS0116280 or RLEG18_RS0125965 or RLEG18_RS0113355 or RLEG18_RS0124375 or RLEG18_RS0127865 or RLEG18_RS0102680 or RLEG18_RS0107725 or RLEG18_RS0119605 or RLEG18_RS0124380 or RLEG18_RS0134295 or RLEG18_RS0134805 or RLEG18_RS0128990 or RLEG18_RS0107715 or RLEG18_RS0100500 or RLEG18_RS0120505 or RLEG18_RS0132245 or RLEG18_RS0124015 or RLEG18_RS0125160 or RLEG18_RS0100540 or RLEG18_RS0124090 or RLEG18_RS0125300. MetaNetX MNXR27663.
- 7-methyl-3-hydroxy-octanoyl-ACP -> 7-methyl-trans-oct-2-enoyl-ACP + H2O in the cytosol. 7-methyl-3-hydroxy-octanoyl-ACP hydro-lyase (EC 4.2.1.59), no gene assigned. MetaNetX MNXR27664.
- 7-methyl-trans-oct-2-enoyl-ACP + H+ + NADPH -> 7-methyl-octanoyl-ACP + NADP+ in the cytosol. 7mtoct2eACP[c][e]:nad[c]P+ oxidoreductase (A-specific) (EC 1.3.1.10), encoded by RLEG18_RS0120520 or RLEG18_RS0113295. MetaNetX MNXR27665.
- 7-methyl-octanoyl-ACP + H+ + Malonyl-[acyl-carrier protein] -> 9-methyl-3-oxo-decanoyl-ACP + acyl carrier protein + CO2 in the cytosol. 7-methyl-octanoyl-ACPmalonyl-[acyl-carrier-protein] C-acyltransferase (decarboxylating) (EC 2.3.1.41), encoded by RLEG18_RS0103120 and (RLEG18_RS0106185 or RLEG18_RS0108160 or RLEG18_RS0108155 or RLEG18_RS0102690). MetaNetX MNXR47563.
- 9-methyl-3-oxo-decanoyl-ACP + H+ + NADPH <-> 9-methyl-3-hydroxy-decanoyl-ACP + NADP+ in the cytosol. 9-methyl-3-oxo-decanoyl-ACPNADP+ oxidoreductase (EC 1.1.1.100), encoded by RLEG18_RS0128640 or RLEG18_RS0116280 or RLEG18_RS0125965 or RLEG18_RS0124375 or RLEG18_RS0113355 or RLEG18_RS0102680 or RLEG18_RS0127865 or RLEG18_RS0121415 or RLEG18_RS0122865 or RLEG18_RS0109960 or RLEG18_RS0123545 or RLEG18_RS0119875 or RLEG18_RS0123170 or RLEG18_RS0101720 or RLEG18_RS0122530 or RLEG18_RS0133195 or RLEG18_RS0128475 or RLEG18_RS0127285 or RLEG18_RS0124015 or RLEG18_RS0120505 or RLEG18_RS0132245 or RLEG18_RS0125160 or RLEG18_RS0124090 or RLEG18_RS0100540 or RLEG18_RS0125300 or RLEG18_RS0119605 or RLEG18_RS0107725 or RLEG18_RS0124380 or RLEG18_RS0134805 or RLEG18_RS0134295 or RLEG18_RS0128990 or RLEG18_RS0100500 or RLEG18_RS0107715. MetaNetX MNXR27667.
- 9-methyl-3-hydroxy-decanoyl-ACP -> 9-methyl-trans-dec-2-enoyl-ACP + H2O in the cytosol. 9-methyl-3-hydroxy-decanoyl-ACP hydro-lyase (EC 4.2.1.59), no gene assigned. MetaNetX MNXR27668.
- 9-methyl-trans-dec-2-enoyl-ACP + H+ + NADPH -> 9-methyl-decanoyl-ACP + NADP+ in the cytosol. 9mtdec2eACP[c][e]:nad[c]P+ oxidoreductase (A-specific (EC 1.3.1.10), encoded by RLEG18_RS0120520 or RLEG18_RS0113295. MetaNetX MNXR27669.
- 9-methyl-decanoyl-ACP + H+ + Malonyl-[acyl-carrier protein] -> 11-methyl-3-oxo-dodecanoyl-ACP + acyl carrier protein + CO2 in the cytosol. 9-methyl-decanoyl-ACPmalonyl-[acyl-carrier-protein] C-acyltransferase (decarboxylating) (EC 2.3.1.41), encoded by RLEG18_RS0103120 and (RLEG18_RS0108155 or RLEG18_RS0102690 or RLEG18_RS0106185 or RLEG18_RS0108160). MetaNetX MNXR47564.
- 11-methyl-3-oxo-dodecanoyl-ACP + H+ + NADPH <-> 11-methyl-3-hydroxy-dodecanoyl-ACP + NADP+ in the cytosol. 11-methyl-3-oxo-dodecanoyl-ACPNADP+ oxidoreductase (EC 1.1.1.100), encoded by RLEG18_RS0121415 or RLEG18_RS0122865 or RLEG18_RS0109960 or RLEG18_RS0123545 or RLEG18_RS0119875 or RLEG18_RS0123170 or RLEG18_RS0101720 or RLEG18_RS0122530 or RLEG18_RS0133195 or RLEG18_RS0128475 or RLEG18_RS0127285 or RLEG18_RS0128640 or RLEG18_RS0116280 or RLEG18_RS0125965 or RLEG18_RS0124375 or RLEG18_RS0113355 or RLEG18_RS0127865 or RLEG18_RS0102680 or RLEG18_RS0119605 or RLEG18_RS0107725 or RLEG18_RS0124380 or RLEG18_RS0134805 or RLEG18_RS0134295 or RLEG18_RS0128990 or RLEG18_RS0100500 or RLEG18_RS0107715 or RLEG18_RS0124015 or RLEG18_RS0132245 or RLEG18_RS0120505 or RLEG18_RS0125160 or RLEG18_RS0124090 or RLEG18_RS0100540 or RLEG18_RS0125300. MetaNetX MNXR27671.
- 11-methyl-3-hydroxy-dodecanoyl-ACP -> 11-methyl-trans-dodec-2-enoyl-ACP + H2O in the cytosol. 11-methyl-3-hydroxy-dodecanoyl-ACP hydro-lyase (EC 4.2.1.59), no gene assigned. MetaNetX MNXR27672.
- 11-methyl-trans-dodec-2-enoyl-ACP + H+ + NADPH -> 11-methyl-dodecanoyl-ACP + NADP+ in the cytosol. 11mtddec2eACP[c][e]:nad[c]P+ oxidoreductase (A-specific) (EC 1.3.1.10), encoded by RLEG18_RS0113295 or RLEG18_RS0120520. MetaNetX MNXR27673.
- 11-methyl-dodecanoyl-ACP + H+ + Malonyl-[acyl-carrier protein] -> 13-methyl-3-oxo-tetra-decanoyl-ACP + acyl carrier protein + CO2 in the cytosol. 11-methyl-dodecanoyl-ACPmalonyl-[acyl-carrier-protein] C-acyltransferase (decarboxylating) (EC 2.3.1.41), encoded by (RLEG18_RS0108160 or RLEG18_RS0106185 or RLEG18_RS0102690 or RLEG18_RS0108155) and RLEG18_RS0103120. MetaNetX MNXR47565.
- 13-methyl-3-oxo-tetra-decanoyl-ACP + H+ + NADPH <-> 13-methyl-3-hydroxy-tetra-decanoyl-ACP + NADP+ in the cytosol. 13-methyl-3-oxo-tetra-decanoyl-ACPNADP+ oxidoreductase (EC 1.1.1.100), encoded by RLEG18_RS0128990 or RLEG18_RS0134805 or RLEG18_RS0134295 or RLEG18_RS0124380 or RLEG18_RS0119605 or RLEG18_RS0107725 or RLEG18_RS0100500 or RLEG18_RS0107715 or RLEG18_RS0125160 or RLEG18_RS0124015 or RLEG18_RS0132245 or RLEG18_RS0120505 or RLEG18_RS0125300 or RLEG18_RS0124090 or RLEG18_RS0100540 or RLEG18_RS0119875 or RLEG18_RS0123170 or RLEG18_RS0101720 or RLEG18_RS0109960 or RLEG18_RS0123545 or RLEG18_RS0122865 or RLEG18_RS0121415 or RLEG18_RS0127285 or RLEG18_RS0128475 or RLEG18_RS0122530 or RLEG18_RS0133195 or RLEG18_RS0125965 or RLEG18_RS0116280 or RLEG18_RS0128640 or RLEG18_RS0127865 or RLEG18_RS0102680 or RLEG18_RS0124375 or RLEG18_RS0113355. MetaNetX MNXR27675.
- 13-methyl-3-hydroxy-tetra-decanoyl-ACP -> 13-methyl-trans-tetra-dec-2-enoyl-ACP + H2O in the cytosol. 13-methyl-3-hydroxy-tetra-decanoyl-ACP hydro-lyase (EC 4.2.1.59), no gene assigned. MetaNetX MNXR27676.
- 13-methyl-trans-tetra-dec-2-enoyl-ACP + H+ + NADPH -> 13-methyl-tetra-decanoyl-ACP + NADP+ in the cytosol. 13mtmrs2eACP[c][e]:nad[c]P+ oxidoreductase (A-specific) (EC 1.3.1.10), encoded by RLEG18_RS0120520 or RLEG18_RS0113295. MetaNetX MNXR27677.
- 13-methyl-tetra-decanoyl-ACP + H+ + Malonyl-[acyl-carrier protein] -> 15-methyl-3-oxo-hexa-decanoyl-ACP + acyl carrier protein + CO2 in the cytosol. 13-methyl-tetra-decanoyl-ACPmalonyl-[acyl-carrier-protein] C-acyltransferase (decarboxylating) (EC 2.3.1.41), encoded by (RLEG18_RS0106185 or RLEG18_RS0108160 or RLEG18_RS0108155 or RLEG18_RS0102690) and RLEG18_RS0103120. MetaNetX MNXR47566.
- 15-methyl-3-oxo-hexa-decanoyl-ACP + H+ + NADPH <-> 15-methyl-3-hydroxy-hexa-decanoyl-ACP + NADP+ in the cytosol. 15-methyl-3-oxo-hexa-decanoyl-ACPNADP+ oxidoreductase (EC 1.1.1.100), encoded by RLEG18_RS0100500 or RLEG18_RS0107715 or RLEG18_RS0134805 or RLEG18_RS0134295 or RLEG18_RS0128990 or RLEG18_RS0119605 or RLEG18_RS0107725 or RLEG18_RS0124380 or RLEG18_RS0125300 or RLEG18_RS0124090 or RLEG18_RS0100540 or RLEG18_RS0125160 or RLEG18_RS0124015 or RLEG18_RS0120505 or RLEG18_RS0132245 or RLEG18_RS0128475 or RLEG18_RS0127285 or RLEG18_RS0122530 or RLEG18_RS0133195 or RLEG18_RS0109960 or RLEG18_RS0123545 or RLEG18_RS0119875 or RLEG18_RS0101720 or RLEG18_RS0123170 or RLEG18_RS0121415 or RLEG18_RS0122865 or RLEG18_RS0124375 or RLEG18_RS0113355 or RLEG18_RS0102680 or RLEG18_RS0127865 or RLEG18_RS0116280 or RLEG18_RS0125965 or RLEG18_RS0128640. MetaNetX MNXR27679.
- 15-methyl-3-hydroxy-hexa-decanoyl-ACP -> 15-methyl-trans-hexa-dec-2-enoyl-ACP + H2O in the cytosol. 15-methyl-3-hydroxy-hexa-decanoyl-ACP hydro-lyase (EC 4.2.1.59), no gene assigned. MetaNetX MNXR27680.
- 15-methyl-trans-hexa-dec-2-enoyl-ACP + H+ + NADPH -> 15-methyl-hexa-decanoyl-ACP + NADP+ in the cytosol. 15mtpalm2eACP[c][e]:nad[c]P+ oxidoreductase (A-specific) (EC 1.3.1.10), encoded by RLEG18_RS0113295 or RLEG18_RS0120520. MetaNetX MNXR27681.
- 15-methyl-trans-hexa-dec-2-enoyl-ACP + H+ + NADH -> 15-methyl-hexa-decanoyl-ACP + NAD+ in the cytosol. 15-methyl-trans-hexa-dec-2-enoyl-ACPNAD+ oxidoreductase (A-specific) (EC 1.3.1.9), encoded by RLEG18_RS0118675 or RLEG18_RS0123305. MetaNetX MNXR27718.
- 13-methyl-trans-tetra-dec-2-enoyl-ACP + H+ + NADH -> 13-methyl-tetra-decanoyl-ACP + NAD+ in the cytosol. 13-methyl-trans-tetra-dec-2-enoyl-ACPNAD+ oxidoreductase (A-specific) (EC 1.3.1.9), encoded by RLEG18_RS0123305 or RLEG18_RS0118675. MetaNetX MNXR27717.
- 11-methyl-trans-dodec-2-enoyl-ACP + H+ + NADH -> 11-methyl-dodecanoyl-ACP + NAD+ in the cytosol. 11-methyl-trans-dodec-2-enoyl-ACPNAD+ oxidoreductase (A-specific) (EC 1.3.1.9), encoded by RLEG18_RS0123305 or RLEG18_RS0118675. MetaNetX MNXR27716.
- 9-methyl-trans-dec-2-enoyl-ACP + H+ + NADH -> 9-methyl-decanoyl-ACP + NAD+ in the cytosol. 9-methyl-trans-dec-2-enoyl-ACPNAD+ oxidoreductase (A-specific) (EC 1.3.1.9), encoded by RLEG18_RS0123305 or RLEG18_RS0118675. MetaNetX MNXR27715.
- 7-methyl-trans-oct-2-enoyl-ACP + H+ + NADH -> 7-methyl-octanoyl-ACP + NAD+ in the cytosol. 7-methyl-trans-oct-2-enoyl-ACPNAD+ oxidoreductase (A-specific) (EC 1.3.1.9), encoded by RLEG18_RS0118675 or RLEG18_RS0123305. MetaNetX MNXR27714.
- 5-methyl-trans-hex-2-enoyl-ACP + H+ + NADH -> 5-methyl-hexanoyl-ACP + NAD+ in the cytosol. 5-methyl-trans-hex-2-enoyl-ACPNAD+ oxidoreductase (A-specific) (EC 1.3.1.9), encoded by RLEG18_RS0123305 or RLEG18_RS0118675. MetaNetX MNXR27713.
- 2-methylbutanoyl-ACP,2-methylbutyryl-ACP + H+ + Malonyl-[acyl-carrier protein] -> 4-methyl-3-oxo-hexanoyl-ACP + acyl carrier protein + CO2 in the cytosol. 4-methyl-3-oxo-hexanoyl-ACPmalonyl-[acyl-carrier-protein] C-acyltransferase (decarboxylating) (EC 2.3.1.41), encoded by RLEG18_RS0103120 and (RLEG18_RS0108155 or RLEG18_RS0102690 or RLEG18_RS0106185 or RLEG18_RS0108160). MetaNetX MNXR47554.
- 4-methyl-3-oxo-hexanoyl-ACP + H+ + NADPH <-> 4-methyl-3-hydroxy-hexanoyl-ACP + NADP+ in the cytosol. 4-methyl-3-oxo-hexanoyl-ACPNADP+ oxidoreductase (EC 1.1.1.100), encoded by RLEG18_RS0127865 or RLEG18_RS0102680 or RLEG18_RS0124375 or RLEG18_RS0113355 or RLEG18_RS0128640 or RLEG18_RS0125965 or RLEG18_RS0116280 or RLEG18_RS0133195 or RLEG18_RS0122530 or RLEG18_RS0127285 or RLEG18_RS0128475 or RLEG18_RS0122865 or RLEG18_RS0121415 or RLEG18_RS0101720 or RLEG18_RS0123170 or RLEG18_RS0119875 or RLEG18_RS0123545 or RLEG18_RS0109960 or RLEG18_RS0100540 or RLEG18_RS0124090 or RLEG18_RS0125300 or RLEG18_RS0132245 or RLEG18_RS0120505 or RLEG18_RS0124015 or RLEG18_RS0125160 or RLEG18_RS0107715 or RLEG18_RS0100500 or RLEG18_RS0124380 or RLEG18_RS0107725 or RLEG18_RS0119605 or RLEG18_RS0128990 or RLEG18_RS0134295 or RLEG18_RS0134805. MetaNetX MNXR27634.
- 4-methyl-3-hydroxy-hexanoyl-ACP -> 4-methyl-trans-hex-2-enoyl-ACP + H2O in the cytosol. 4-methyl-3-hydroxy-hexanoyl-ACP hydro-lyase (EC 4.2.1.59), no gene assigned. MetaNetX MNXR27635.
- 4-methyl-trans-hex-2-enoyl-ACP + H+ + NADPH -> 4-methyl-hexanoyl-ACP + NADP+ in the cytosol. 4mthex2eACP[c][e]:nad[c]P+ oxidoreductase (A-specific) (EC 1.3.1.10), encoded by RLEG18_RS0113295 or RLEG18_RS0120520. MetaNetX MNXR27636.
- 4-methyl-hexanoyl-ACP + H+ + Malonyl-[acyl-carrier protein] -> 6-methyl-3-oxo-octanoyl-ACP + acyl carrier protein + CO2 in the cytosol. 4-methyl-hexanoyl-ACPmalonyl-[acyl-carrier-protein] C-acyltransferase (decarboxylating) (EC 2.3.1.41), encoded by (RLEG18_RS0108160 or RLEG18_RS0106185 or RLEG18_RS0102690 or RLEG18_RS0108155) and RLEG18_RS0103120. MetaNetX MNXR47555.
- 6-methyl-3-oxo-octanoyl-ACP + H+ + NADPH <-> 6-methyl-3-hydroxy-octanoyl-ACP + NADP+ in the cytosol. 6-methyl-3-oxo-octanoyl-ACPNADP+ oxidoreductase (EC 1.1.1.100), encoded by RLEG18_RS0124380 or RLEG18_RS0107725 or RLEG18_RS0119605 or RLEG18_RS0128990 or RLEG18_RS0134295 or RLEG18_RS0134805 or RLEG18_RS0107715 or RLEG18_RS0100500 or RLEG18_RS0132245 or RLEG18_RS0120505 or RLEG18_RS0124015 or RLEG18_RS0125160 or RLEG18_RS0100540 or RLEG18_RS0124090 or RLEG18_RS0125300 or RLEG18_RS0122865 or RLEG18_RS0121415 or RLEG18_RS0101720 or RLEG18_RS0123170 or RLEG18_RS0119875 or RLEG18_RS0123545 or RLEG18_RS0109960 or RLEG18_RS0133195 or RLEG18_RS0122530 or RLEG18_RS0127285 or RLEG18_RS0128475 or RLEG18_RS0128640 or RLEG18_RS0125965 or RLEG18_RS0116280 or RLEG18_RS0102680 or RLEG18_RS0127865 or RLEG18_RS0113355 or RLEG18_RS0124375. MetaNetX MNXR27638.
- 6-methyl-3-hydroxy-octanoyl-ACP -> 6-methyl-trans-oct-2-enoyl-ACP + H2O in the cytosol. 6-methyl-3-hydroxy-octanoyl-ACP hydro-lyase (EC 4.2.1.59), no gene assigned. MetaNetX MNXR27639.
- 6-methyl-trans-oct-2-enoyl-ACP + H+ + NADPH -> 6-methyl-octanoyl-ACP + NADP+ in the cytosol. 6mtoct2eACP[c][e]:nad[c]P+ oxidoreductase (A-specific) (EC 1.3.1.10), encoded by RLEG18_RS0120520 or RLEG18_RS0113295. MetaNetX MNXR27640.
- 6-methyl-octanoyl-ACP + H+ + Malonyl-[acyl-carrier protein] -> 8-methyl-3-oxo-decanoyl-ACP + acyl carrier protein + CO2 in the cytosol. 6-methyl-octanoyl-ACPmalonyl-[acyl-carrier-protein] C-acyltransferase (decarboxylating) (EC 2.3.1.41), encoded by (RLEG18_RS0106185 or RLEG18_RS0108160 or RLEG18_RS0108155 or RLEG18_RS0102690) and RLEG18_RS0103120. MetaNetX MNXR47556.
- 8-methyl-3-oxo-decanoyl-ACP + H+ + NADPH <-> 8-methyl-3-hydroxy-decanoyl-ACP + NADP+ in the cytosol. 8-methyl-3-oxo-decanoyl-ACPNADP+ oxidoreductase (EC 1.1.1.100), encoded by RLEG18_RS0124015 or RLEG18_RS0132245 or RLEG18_RS0120505 or RLEG18_RS0125160 or RLEG18_RS0124090 or RLEG18_RS0100540 or RLEG18_RS0125300 or RLEG18_RS0124380 or RLEG18_RS0119605 or RLEG18_RS0107725 or RLEG18_RS0128990 or RLEG18_RS0134805 or RLEG18_RS0134295 or RLEG18_RS0100500 or RLEG18_RS0107715 or RLEG18_RS0128640 or RLEG18_RS0125965 or RLEG18_RS0116280 or RLEG18_RS0127865 or RLEG18_RS0102680 or RLEG18_RS0124375 or RLEG18_RS0113355 or RLEG18_RS0122865 or RLEG18_RS0121415 or RLEG18_RS0119875 or RLEG18_RS0101720 or RLEG18_RS0123170 or RLEG18_RS0109960 or RLEG18_RS0123545 or RLEG18_RS0122530 or RLEG18_RS0133195 or RLEG18_RS0127285 or RLEG18_RS0128475. MetaNetX MNXR27642.
- 8-methyl-3-hydroxy-decanoyl-ACP -> 8-methyl-trans-dec-2-enoyl-ACP + H2O in the cytosol. 8-methyl-3-hydroxy-decanoyl-ACP hydro-lyase (EC 4.2.1.59), no gene assigned. MetaNetX MNXR27643.
- 8-methyl-trans-dec-2-enoyl-ACP + H+ + NADPH -> 8-methyl-decanoyl-ACP + NADP+ in the cytosol. 8mtdec2eACP[c][e]:nad[c]P+ oxidoreductase (A-specific) (EC 1.3.1.10), encoded by RLEG18_RS0120520 or RLEG18_RS0113295. MetaNetX MNXR27644.
- 8-methyl-decanoyl-ACP + H+ + Malonyl-[acyl-carrier protein] -> 10-methyl-3-oxo-dodecanoyl-ACP + acyl carrier protein + CO2 in the cytosol. 8-methyl-decanoyl-ACPmalonyl-[acyl-carrier-protein] C-acyltransferase (decarboxylating) (EC 2.3.1.41), encoded by (RLEG18_RS0108160 or RLEG18_RS0106185 or RLEG18_RS0102690 or RLEG18_RS0108155) and RLEG18_RS0103120. MetaNetX MNXR47557.
- 10-methyl-3-oxo-dodecanoyl-ACP + H+ + NADPH <-> 10-methyl-3-hydroxy-dodecanoyl-ACP + NADP+ in the cytosol. 10-methyl-3-oxo-dodecanoyl-ACPNADP+ oxidoreductase (EC 1.1.1.100), encoded by RLEG18_RS0127865 or RLEG18_RS0102680 or RLEG18_RS0113355 or RLEG18_RS0124375 or RLEG18_RS0125965 or RLEG18_RS0116280 or RLEG18_RS0128640 or RLEG18_RS0127285 or RLEG18_RS0128475 or RLEG18_RS0133195 or RLEG18_RS0122530 or RLEG18_RS0123170 or RLEG18_RS0101720 or RLEG18_RS0119875 or RLEG18_RS0123545 or RLEG18_RS0109960 or RLEG18_RS0122865 or RLEG18_RS0121415 or RLEG18_RS0125300 or RLEG18_RS0100540 or RLEG18_RS0124090 or RLEG18_RS0125160 or RLEG18_RS0120505 or RLEG18_RS0132245 or RLEG18_RS0124015 or RLEG18_RS0107715 or RLEG18_RS0100500 or RLEG18_RS0128990 or RLEG18_RS0134295 or RLEG18_RS0134805 or RLEG18_RS0124380 or RLEG18_RS0107725 or RLEG18_RS0119605. MetaNetX MNXR27646.
- 10-methyl-3-hydroxy-dodecanoyl-ACP -> 10-methyl-trans-dodec-2-enoyl-ACP + H2O in the cytosol. 10-methyl-3-hydroxy-dodecanoyl-ACP hydro-lyase (EC 4.2.1.59), no gene assigned. MetaNetX MNXR27647.
- 10-methyl-trans-dodec-2-enoyl-ACP + H+ + NADPH -> 10-methyl-dodecanoyl-ACP + NADP+ in the cytosol. 10mtddec2eACP[c][e]:nad[c]P+ oxidoreductase (A-specific) (EC 1.3.1.10), encoded by RLEG18_RS0120520 or RLEG18_RS0113295. MetaNetX MNXR27648.
- 10-methyl-dodecanoyl-ACP + H+ + Malonyl-[acyl-carrier protein] -> 12-methyl-3-oxo-tetra-decanoyl-ACP + acyl carrier protein + CO2 in the cytosol. 10-methyl-dodecanoyl-ACPmalonyl-[acyl-carrier-protein] C-acyltransferase (decarboxylating) (EC 2.3.1.41), encoded by RLEG18_RS0103120 and (RLEG18_RS0102690 or RLEG18_RS0108155 or RLEG18_RS0108160 or RLEG18_RS0106185). MetaNetX MNXR47558.
- 12-methyl-3-oxo-tetra-decanoyl-ACP + H+ + NADPH <-> 12-methyl-3-hydroxy-tetra-decanoyl-ACP + NADP+ in the cytosol. 12-methyl-3-oxo-tetra-decanoyl-ACPNADP+ oxidoreductase (EC 1.1.1.100), encoded by RLEG18_RS0124375 or RLEG18_RS0113355 or RLEG18_RS0102680 or RLEG18_RS0127865 or RLEG18_RS0128640 or RLEG18_RS0116280 or RLEG18_RS0125965 or RLEG18_RS0133195 or RLEG18_RS0122530 or RLEG18_RS0128475 or RLEG18_RS0127285 or RLEG18_RS0121415 or RLEG18_RS0122865 or RLEG18_RS0123545 or RLEG18_RS0109960 or RLEG18_RS0101720 or RLEG18_RS0123170 or RLEG18_RS0119875 or RLEG18_RS0100540 or RLEG18_RS0124090 or RLEG18_RS0125300 or RLEG18_RS0120505 or RLEG18_RS0132245 or RLEG18_RS0124015 or RLEG18_RS0125160 or RLEG18_RS0107715 or RLEG18_RS0100500 or RLEG18_RS0107725 or RLEG18_RS0119605 or RLEG18_RS0124380 or RLEG18_RS0134295 or RLEG18_RS0134805 or RLEG18_RS0128990. MetaNetX MNXR27650.
- 12-methyl-3-hydroxy-tetra-decanoyl-ACP -> 12-methyl-trans-tetra-dec-2-enoyl-ACP + H2O in the cytosol. 12-methyl-3-hydroxy-tetra-decanoyl-ACP hydro-lyase (EC 4.2.1.59), no gene assigned. MetaNetX MNXR27651.
- 12-methyl-trans-tetra-dec-2-enoyl-ACP + H+ + NADPH -> 12-methyl-tetra-decanoyl-ACP + NADP+ in the cytosol. 12mtmrs2eACP[c][e]:nad[c]P+ oxidoreductase (A-specific) (EC 1.3.1.10), encoded by RLEG18_RS0113295 or RLEG18_RS0120520. MetaNetX MNXR27652.
- 12-methyl-tetra-decanoyl-ACP + H+ + Malonyl-[acyl-carrier protein] -> 14-methyl-3-oxo-hexa-decanoyl-ACP + acyl carrier protein + CO2 in the cytosol. 12-methyl-tetra-decanoyl-ACPmalonyl-[acyl-carrier-protein] C-acyltransferase (decarboxylating) (EC 2.3.1.41), encoded by RLEG18_RS0103120 and (RLEG18_RS0108160 or RLEG18_RS0106185 or RLEG18_RS0102690 or RLEG18_RS0108155). MetaNetX MNXR47559.
- 14-methyl-3-oxo-hexa-decanoyl-ACP + H+ + NADPH <-> 14-methyl-3-hydroxy-hexa-decanoyl-ACP + NADP+ in the cytosol. 14-methyl-3-oxo-hexa-decanoyl-ACPNADP+ oxidoreductase (EC 1.1.1.100), encoded by RLEG18_RS0125965 or RLEG18_RS0116280 or RLEG18_RS0128640 or RLEG18_RS0127865 or RLEG18_RS0102680 or RLEG18_RS0113355 or RLEG18_RS0124375 or RLEG18_RS0119875 or RLEG18_RS0101720 or RLEG18_RS0123170 or RLEG18_RS0109960 or RLEG18_RS0123545 or RLEG18_RS0122865 or RLEG18_RS0121415 or RLEG18_RS0127285 or RLEG18_RS0128475 or RLEG18_RS0122530 or RLEG18_RS0133195 or RLEG18_RS0125160 or RLEG18_RS0124015 or RLEG18_RS0120505 or RLEG18_RS0132245 or RLEG18_RS0125300 or RLEG18_RS0124090 or RLEG18_RS0100540 or RLEG18_RS0128990 or RLEG18_RS0134805 or RLEG18_RS0134295 or RLEG18_RS0124380 or RLEG18_RS0119605 or RLEG18_RS0107725 or RLEG18_RS0100500 or RLEG18_RS0107715. MetaNetX MNXR27654.
- 14-methyl-3-hydroxy-hexa-decanoyl-ACP -> 14-methyl-trans-hexa-dec-2-enoyl-ACP + H2O in the cytosol. 14-methyl-3-hydroxy-hexa-decanoyl-ACP hydro-lyase (EC 4.2.1.59), no gene assigned. MetaNetX MNXR27655.
- 14-methyl-trans-hexa-dec-2-enoyl-ACP + H+ + NADPH -> 14-methyl-hexa-decanoyl-ACP + NADP+ in the cytosol. 14mtpalm2eACP[c][e]:nad[c]P+ oxidoreductase (A-specific) (EC 1.3.1.10), encoded by RLEG18_RS0120520 or RLEG18_RS0113295. MetaNetX MNXR27656.
- 14-methyl-trans-hexa-dec-2-enoyl-ACP + H+ + NADH -> 14-methyl-hexa-decanoyl-ACP + NAD+ in the cytosol. 14-methyl-trans-hexa-dec-2-enoyl-ACPNAD+ oxidoreductase (A-specific) (EC 1.3.1.9), encoded by RLEG18_RS0123305 or RLEG18_RS0118675. MetaNetX MNXR27712.
- 12-methyl-trans-tetra-dec-2-enoyl-ACP + H+ + NADH -> 12-methyl-tetra-decanoyl-ACP + NAD+ in the cytosol. 12-methyl-trans-tetra-dec-2-enoyl-ACPNAD+ oxidoreductase (A-specific) (EC 1.3.1.9), encoded by RLEG18_RS0118675 or RLEG18_RS0123305. MetaNetX MNXR27711.
- 10-methyl-trans-dodec-2-enoyl-ACP + H+ + NADH -> 10-methyl-dodecanoyl-ACP + NAD+ in the cytosol. 10-methyl-trans-dodec-2-enoyl-ACPNAD+ oxidoreductase (A-specific) (EC 1.3.1.9), encoded by RLEG18_RS0123305 or RLEG18_RS0118675. MetaNetX MNXR27710.
- 8-methyl-trans-dec-2-enoyl-ACP + H+ + NADH -> 8-methyl-decanoyl-ACP + NAD+ in the cytosol. 8-methyl-trans-dec-2-enoyl-ACPNAD+ oxidoreductase (A-specific) (EC 1.3.1.9), encoded by RLEG18_RS0123305 or RLEG18_RS0118675. MetaNetX MNXR27709.
- 6-methyl-trans-oct-2-enoyl-ACP + H+ + NADH -> 6-methyl-octanoyl-ACP + NAD+ in the cytosol. 6-methyl-trans-oct-2-enoyl-ACPNAD+ oxidoreductase (A-specific) (EC 1.3.1.9), encoded by RLEG18_RS0123305 or RLEG18_RS0118675. MetaNetX MNXR27708.
- 4-methyl-trans-hex-2-enoyl-ACP + H+ + NADH -> 4-methyl-hexanoyl-ACP + NAD+ in the cytosol. 4-methyl-trans-hex-2-enoyl-ACPNAD+ oxidoreductase (A-specific) (EC 1.3.1.9), encoded by RLEG18_RS0123305 or RLEG18_RS0118675. MetaNetX MNXR27707.
- 10-methyl-trans-undec-2-enoyl-ACP + H+ + NADPH -> 10-methyl-undecanoyl-ACP + NADP+ in the cytosol. 10mtundec2eACP[c][e]:nad[c]P+ oxidoreductase (A-specific) (EC 1.3.1.10), encoded by RLEG18_RS0120520 or RLEG18_RS0113295. MetaNetX MNXR27698.
- 10-methyl-undecanoyl-ACP + H+ + Malonyl-[acyl-carrier protein] -> 12-methyl-3-oxo-tridecanoyl-ACP + acyl carrier protein + CO2 in the cytosol. 10-methyl-undecanoyl-ACPmalonyl-[acyl-carrier-protein] C-acyltransferase (decarboxylating) (EC 2.3.1.41), encoded by (RLEG18_RS0108160 or RLEG18_RS0106185 or RLEG18_RS0102690 or RLEG18_RS0108155) and RLEG18_RS0103120. MetaNetX MNXR47572.
- 12-methyl-3-oxo-tridecanoyl-ACP + H+ + NADPH <-> 12-methyl-3-hydroxy-tridecanoyl-ACP + NADP+ in the cytosol. 12-methyl-3-oxo-tridecanoyl-ACPNADP+ oxidoreductase (EC 1.1.1.100), encoded by RLEG18_RS0125300 or RLEG18_RS0100540 or RLEG18_RS0124090 or RLEG18_RS0125160 or RLEG18_RS0120505 or RLEG18_RS0132245 or RLEG18_RS0124015 or RLEG18_RS0107715 or RLEG18_RS0100500 or RLEG18_RS0128990 or RLEG18_RS0134295 or RLEG18_RS0134805 or RLEG18_RS0124380 or RLEG18_RS0107725 or RLEG18_RS0119605 or RLEG18_RS0102680 or RLEG18_RS0127865 or RLEG18_RS0124375 or RLEG18_RS0113355 or RLEG18_RS0125965 or RLEG18_RS0116280 or RLEG18_RS0128640 or RLEG18_RS0127285 or RLEG18_RS0128475 or RLEG18_RS0133195 or RLEG18_RS0122530 or RLEG18_RS0123170 or RLEG18_RS0101720 or RLEG18_RS0119875 or RLEG18_RS0123545 or RLEG18_RS0109960 or RLEG18_RS0122865 or RLEG18_RS0121415. MetaNetX MNXR27700.
- 10-methyl-trans-undec-2-enoyl-ACP + H+ + NADH -> 10-methyl-undecanoyl-ACP + NAD+ in the cytosol. 10-methyl-trans-undec-2-enoyl-ACPNAD+ oxidoreductase (A-specific) (EC 1.3.1.9), encoded by RLEG18_RS0118675 or RLEG18_RS0123305. MetaNetX MNXR27722.
- 12-methyl-trans-tridec-2-enoyl-ACP + H+ + NADPH -> 12-methyl-tridecanoyl-ACP + NADP+ in the cytosol. 12mttritec2eACP[c][e]:nad[c]P+ oxidoreductase (A-specific) (EC 1.3.1.10), encoded by RLEG18_RS0113295 or RLEG18_RS0120520. MetaNetX MNXR27702.
- 12-methyl-tridecanoyl-ACP + H+ + Malonyl-[acyl-carrier protein] -> 14-methyl-3-oxo-pentadecanoyl-ACP + acyl carrier protein + CO2 in the cytosol. 12-methyl-tridecanoyl-ACPmalonyl-[acyl-carrier-protein] C-acyltransferase (decarboxylating) (EC 2.3.1.41), encoded by (RLEG18_RS0108160 or RLEG18_RS0106185 or RLEG18_RS0102690 or RLEG18_RS0108155) and RLEG18_RS0103120. MetaNetX MNXR47573.
- 14-methyl-3-oxo-pentadecanoyl-ACP + H+ + NADPH <-> 14-methyl-3-hydroxy-pentadecanoyl-ACP + NADP+ in the cytosol. 14-methyl-3-oxo-pentadecanoyl-ACPNADP+ oxidoreductase (EC 1.1.1.100), encoded by RLEG18_RS0125965 or RLEG18_RS0116280 or RLEG18_RS0128640 or RLEG18_RS0127865 or RLEG18_RS0102680 or RLEG18_RS0113355 or RLEG18_RS0124375 or RLEG18_RS0123170 or RLEG18_RS0101720 or RLEG18_RS0119875 or RLEG18_RS0123545 or RLEG18_RS0109960 or RLEG18_RS0122865 or RLEG18_RS0121415 or RLEG18_RS0127285 or RLEG18_RS0128475 or RLEG18_RS0133195 or RLEG18_RS0122530 or RLEG18_RS0125160 or RLEG18_RS0120505 or RLEG18_RS0132245 or RLEG18_RS0124015 or RLEG18_RS0125300 or RLEG18_RS0100540 or RLEG18_RS0124090 or RLEG18_RS0128990 or RLEG18_RS0134295 or RLEG18_RS0134805 or RLEG18_RS0124380 or RLEG18_RS0107725 or RLEG18_RS0119605 or RLEG18_RS0107715 or RLEG18_RS0100500. MetaNetX MNXR27704.
- 12-methyl-trans-tridec-2-enoyl-ACP + H+ + NADH -> 12-methyl-tridecanoyl-ACP + NAD+ in the cytosol. 12-methyl-trans-tridec-2-enoyl-ACPNAD+ oxidoreductase (A-specific) (EC 1.3.1.9), encoded by RLEG18_RS0118675 or RLEG18_RS0123305. MetaNetX MNXR27723.
- 14-methyl-trans-pentadec-2-enoyl-ACP + H+ + NADPH -> 14-methyl-pentadecanoyl-ACP + NADP+ in the cytosol. 14mtpentdec2eACP[c][e]:nad[c]P+ oxidoreductase (A-specific) (EC 1.3.1.10), encoded by RLEG18_RS0120520 or RLEG18_RS0113295. MetaNetX MNXR27706.
- 14-methyl-trans-pentadec-2-enoyl-ACP + H+ + NADH -> 14-methyl-pentadecanoyl-ACP + NAD+ in the cytosol. 14-methyl-trans-pentadec-2-enoyl-ACPNAD+ oxidoreductase (A-specific) (EC 1.3.1.9), encoded by RLEG18_RS0118675 or RLEG18_RS0123305. MetaNetX MNXR27724.
- 4-methyl-trans-pent-2-enoyl-ACP + H+ + NADPH -> 4-methyl-pentanoyl-ACP + NADP+ in the cytosol. 4mtpent2eACP[c][e]:nad[c]P+ oxidoreductase (A-specific) (EC 1.3.1.10), encoded by RLEG18_RS0120520 or RLEG18_RS0113295. MetaNetX MNXR27686.

Subsystem: Fatty acid synthesis